Exchange and demand reactions in Lacticaseibacillus rhamnosus
Subsystem of Lactobacillus rhamnosus strain 699_LRHA (Tjmoutinho/Lactobacillus), a genome-scale metabolic model of Lacticaseibacillus rhamnosus. It holds 106 reactions.

Boundary reactions, extracellular, both ways: H+; L-methionine R-oxide; Pb; Glycine; L-alanylglycine; ala-L-Thr-L; ala-L-glu-L; Salicin; Cd2+; GLUM; D-Fructose; Glycerol-3-phosphate; H2O; Cu2+; D-Mannitol; Cys-Gly; GLCN; NH3; hexanesulfonate; Fe2+; Maltose; Glycerol; Gly-Met; Phosphate; L-Methionine; Choline sulfate; Zn2+; Choline; ala-L-asp-L; Sucrose; Melibiose; ethanesulfonate; Dulcose; Taurine; Gly-Phe; D-Serine; L-Serine; Xylose; D-Methionine; N-Acetyl-D-glucosamine; Butyro-betaine; Gly-Cys; Ursin; LACT; XAN; Gly-Gln; Riboflavin; Amylotriose; Sorbitol; D-Alanine; Mg; D-Mannose; Thyminose; Isethionate; butanesulfonate; L-Lysine; BET; Gly-Tyr; fe3; Na+; Mn2+; Co2+; ARSENOBETAINE; L-Methionine S-oxide; Hg2+; Ala-Leu; L-Cysteate; gly-asp-L; D-Glucose; MOPS; TRHL; D-Ribose; crotonobetaine; Sulfoacetate; gly-pro-L; Maltohexaose; Gly-Leu; O2; gly-glu-L; methanesulfonate; Ala-Gln; Uracil; L-Glutamine; met-L-ala-L; gly-asn-L; K+; Ala-His; Thiamin; CELB; L-Inositol; CO2; L-Isoleucine; Ca2+; Spermidine; ocdca; Heme; Sulfate; L-Arginine; Menaquinone 7; PAN; Folate; L-Valine; Nicotinamide ribonucleotide; L-Tryptophan; Cl-.
Boundary reactions, cytosol, both ways: Biomass.